Purine synthesis in Blautia nov ERR2230136
Subsystem of AGORA2 Blautia nov ERR2230136, a genome-scale metabolic model of Blautia nov ERR2230136, version 2.01. It holds 11 reactions and 9 genes.

1. adenylsuccinate lyase, EC 4.3.2.2
   N6-(1,2-Dicarboxyethyl)-AMP ⇌ AMP + Fumarate  (cytosol)
   Genes: ERR2230136.contigs.RAST.CDS.1712

2. adenylosuccinate lyase, EC 4.3.2.2
   (S)-2-[5-Amino-1-(5-phospho-D-ribosyl)imidazole-4-carboxamido]succinate ⇌ 5-Amino-1-(5-Phospho-D-ribosyl)imidazole-4-carboxamide + Fumarate  (cytosol)
   Genes: ERR2230136.contigs.RAST.CDS.1712

3. Phosphoribosylaminoimidazolecarboxamide Formyltransferase, EC 2.1.2.3
   10-Formyltetrahydrofolate + 5-Amino-1-(5-Phospho-D-ribosyl)imidazole-4-carboxamide ⇌ 5-Formamido-1-(5-phospho-D-ribosyl)imidazole-4-carboxamide + 5,6,7,8-Tetrahydrofolate  (cytosol)
   Genes: ERR2230136.contigs.RAST.CDS.909 and ERR2230136.contigs.RAST.CDS.909

4. IMP Cyclohydrolase, EC 2.1.2.3, 3.5.4.10
   H2O + IMP ⇌ 5-Formamido-1-(5-phospho-D-ribosyl)imidazole-4-carboxamide  (cytosol)
   Genes: ERR2230136.contigs.RAST.CDS.909 and ERR2230136.contigs.RAST.CDS.909

5. Glutamine Phosphoribosyldiphosphate Amidotransferase, EC 2.4.2.14
   L-glutamine + H2O + 5-Phospho-alpha-D-ribose 1-diphosphate → L-glutamate + Diphosphate + 5-Phospho-beta-D-ribosylamine  (cytosol)
   Genes: ERR2230136.contigs.RAST.CDS.1125

6. phosphoribosylglycinamide synthetase, EC 6.3.4.13
   ATP + Glycine + 5-Phospho-beta-D-ribosylamine → ADP + N1-(5-Phospho-D-ribosyl)glycinamide + H+ + phosphate  (cytosol)
   Genes: ERR2230136.contigs.RAST.CDS.992

7. phosphoribosylglycinamide formyltransferase, irreversible, EC 2.1.2.2
   10-Formyltetrahydrofolate + N1-(5-Phospho-D-ribosyl)glycinamide → N2-Formyl-N1-(5-phospho-D-ribosyl)glycinamide + H+ + 5,6,7,8-Tetrahydrofolate  (cytosol)
   Genes: ERR2230136.contigs.RAST.CDS.991

8. Phosphoribosylformylglycinamidine Synthase, EC 6.3.5.3
   ATP + N2-Formyl-N1-(5-phospho-D-ribosyl)glycinamide + L-glutamine + H2O → ADP + 2-(Formamido)-N1-(5-phospho-D-ribosyl)acetamidine + L-glutamate + H+ + phosphate  (cytosol)
   Genes: ERR2230136.contigs.RAST.CDS.1685 and unknown gene and ERR2230136.contigs.RAST.CDS.1685

9. phosphoribosylaminoimidazole synthase, EC 6.3.3.1
   ATP + 2-(Formamido)-N1-(5-phospho-D-ribosyl)acetamidine → ADP + 5-amino-1-(5-phospho-D-ribosyl)imidazole + 2 H+ + phosphate  (cytosol)
   Genes: ERR2230136.contigs.RAST.CDS.990

10. Phosphoribosylaminoimidazole carboxylase, EC 4.1.1.21
   5-amino-1-(5-phospho-D-ribosyl)imidazole + ATP + Bicarbonate → 5-amino-1-(5-phospho-D-ribosyl)imidazole-4-carboxylate + ADP + H+ + phosphate  (cytosol)
   Genes: ERR2230136.contigs.RAST.CDS.989 and unknown gene

11. phosphoribosylaminoimidazolesuccinocarboxamide synthase, EC 6.3.2.6
   5-amino-1-(5-phospho-D-ribosyl)imidazole-4-carboxylate + L-aspartate + ATP → (S)-2-[5-Amino-1-(5-phospho-D-ribosyl)imidazole-4-carboxamido]succinate + ADP + H+ + phosphate  (cytosol)
   Genes: ERR2230136.contigs.RAST.CDS.3028